Cardiolipin Biosynthesis CL(18:4(6Z,9Z,12Z,15Z)/18:1(9Z)/18:0/22:5(7Z,10Z,13Z,16Z,19Z)) (SMP0660268)

Organism: Rattus norvegicus
Category: Metabolite Pathway / Metabolic

Summary:
Cardiolipin (CL) is an important component of the inner mitochondrial membrane where it constitutes about 20% of the total lipid composition. It is essential for the optimal function of numerous enzymes that are involved in mitochondrial energy metabolism (Wikipedia). Cardiolipin biosynthesis occurs mainly in the mitochondria, but there also exists an alternative synthesis route for CDP-diacylglycerol that takes place in the endoplasmic reticulum. This second route may supplement this pathway. All membrane-localized enzymes are coloured dark green in the image. First, dihydroxyacetone phosphate (or glycerone phosphate) from glycolysis is used by the cytosolic enzyme glycerol-3-phosphate dehydrogenase [NAD(+)] to synthesize sn-glycerol 3-phosphate. Second, the mitochondrial outer membrane enzyme glycerol-3-phosphate acyltransferase esterifies an acyl-group to the sn-1 position of sn-glycerol 3-phosphate to form 1-acyl-sn-glycerol 3-phosphate (lysophosphatidic acid or LPA). Third, the enzyme 1-acyl-sn-glycerol-3-phosphate acyltransferase converts LPA into phosphatidic acid (PA or 1,2-diacyl-sn-glycerol 3-phosphate) by esterifying an acyl-group to the sn-2 position of the glycerol backbone. PA is then transferred to the inner mitochondrial membrane to continue cardiolipin synthesis. Fourth, magnesium-dependent phosphatidate cytidylyltransferase catalyzes the conversion of PA into CDP-diacylglycerol. Fifth, CDP-diacylglycerol--glycerol-3-phosphate 3-phosphatidyltransferase synthesizes phosphatidylglycerophosphate (PGP). Sixth, phosphatidylglycerophosphatase and protein-tyrosine phosphatase dephosphorylates PGP to form phosphatidylglycerol (PG). Last, cardiolipin synthase catalyzes the synthesis of cardiolipin by transferring a phosphatidyl group from a second CDP-diacylglycerol to PG. It requires a divalent metal cation cofactor.

References:
PMID 15057822, PMID 22673903, PMID 15489334, PMID 15632090